A KEGG organism pathway
Organism: Klebsiella variicola DX120E (Prokaryotes > Bacteria > Enterobacteria > Klebsiella)
Genes are placed on KEGG's reference pathway by orthology. The organism may not use every step.

Genes
KR75_22670: endonuclease III [K10773; EC 3.2.2.-, 4.2.99.18]
KR75_02035: uracil-DNA glycosylase [K03648; EC 3.2.2.27]
KR75_04520: A/G-specific adenine glycosylase [K03575; EC 3.2.2.31]
KR75_07490: DNA-formamidopyrimidine glycosylase [K10563; EC 3.2.2.23, 4.2.99.18]
KR75_15580: endonuclease VIII [K05522; EC 3.2.2.-, 4.2.99.18]
KR75_00065: DNA-3-methyladenine glycosylase 2 [K01247; EC 3.2.2.21]
KR75_07095: 3-methyladenine DNA glycosylase [K01246; EC 3.2.2.20]
KR75_04920: double-stranded uracil-DNA glycosylase [K03649; EC 3.2.2.28]
KR75_18675: exodeoxyribonuclease III [K01142; EC 3.1.11.2]
KR75_00445: deoxyribonuclease IV [K01151; EC 3.1.21.2]
KR75_08375: DNA polymerase I [K02335; EC 2.7.7.7]
KR75_04225: single-stranded-DNA-specific exonuclease RecJ [K07462; EC 3.1.-.-]
KR75_07590: DNA ligase B [K01972; EC 6.5.1.2]
ligA (KR75_01345): DNA ligase (NAD(+)) LigA [K01972; EC 6.5.1.2]

The pathway described above: Base excision repair - Klebsiella variicola DX120E
KEGG pathway kvd03410
Class: Genetic Information Processing > Replication and repair
